AGORA2 Erysipelotrichaceae nov ERR1022369: Ubiquinone and other terpenoid-quinone biosynthesis
Organism: Erysipelotrichaceae nov ERR1022369
14 reactions and 1 gene.

- chorismate → 4-hydroxybenzoate + Pyruvate in the cytosol. Chorismate pyruvate lyase (EC 4.1.3.40), no gene assigned.
- 4-hydroxybenzoate + all-trans-Octaprenyl diphosphate → 3-Octaprenyl-4-hydroxybenzoate + Diphosphate in the cytosol. Hydroxybenzoate octaprenyltransferase (EC 2.5.1.39), no gene assigned.
- 3-Octaprenyl-4-hydroxybenzoate + proton → 2-Octaprenylphenol + Carbon dioxide in the cytosol. Octaprenyl-hydroxybenzoate decarboxylase (EC 4.1.1.-), no gene assigned.
- 2-Octaprenylphenol + 2 ATP + 3 Water + Nicotinamide adenine dinucleotide → 2-Octaprenyl-6-hydroxyphenol + 2 ADP + 3 proton + Nicotinamide adenine dinucleotide - reduced + 2 hydrogenphosphate in the cytosol. 2-Octaprenylphenol hydroxylase (anaerobic), no gene assigned.
- 2-Octaprenyl-6-hydroxyphenol + S-Adenosyl-L-methionine → 2-Octaprenyl-6-methoxyphenol + S-Adenosyl-L-homocysteine + proton in the cytosol. 2-octaprenyl-6-hydroxyphenol methylase (EC 2.1.1.222, 2.1.1.64), no gene assigned.
- 2-Octaprenyl-6-methoxyphenol + 2 ATP + 3 Water + Nicotinamide adenine dinucleotide → 2-Octaprenyl-6-methoxy-1,4-benzoquinol + 2 ADP + 3 proton + Nicotinamide adenine dinucleotide - reduced + 2 hydrogenphosphate in the cytosol. 2-octaprenyl-6-methoxyphenol hydroxylase (anaerobic) (EC 1.14.13.-), no gene assigned.
- 2-Octaprenyl-6-methoxy-1,4-benzoquinol + S-Adenosyl-L-methionine → 2-Octaprenyl-3-methyl-6-methoxy- 1,4-benzoquinol + S-Adenosyl-L-homocysteine + proton in the cytosol. 2-Octaprenyl-6-methoxy-benzoquinol methylase (EC 2.1.1.201), no gene assigned.
- 2-Octaprenyl-3-methyl-6-methoxy- 1,4-benzoquinol + 2 ATP + 3 Water + Nicotinamide adenine dinucleotide → 2-Octaprenyl-3-methyl-5-hydroxy-6-methoxy-1,4-benzoquinol + 2 ADP + 3 proton + Nicotinamide adenine dinucleotide - reduced + 2 hydrogenphosphate in the cytosol. 2-Octaprenyl-3-methyl-6-methoxy-1,4-benzoquinol hydroxylase (anaerobic) (EC 1.14.13.-), no gene assigned.
- 2-Octaprenyl-3-methyl-5-hydroxy-6-methoxy-1,4-benzoquinol + S-Adenosyl-L-methionine → S-Adenosyl-L-homocysteine + proton + Ubiquinol-8 in the cytosol. 3-Dimethylubiquinonol 3-methyltransferase (EC 2.1.1.64), no gene assigned.
- S-Adenosyl-L-homocysteine + proton + Menaquinone 7 → 2-Demethylmenaquinone 7 + S-Adenosyl-L-methionine in the cytosol. S-adenosylmethione:2-demthylmenaquinone methyltransferase (menaquinone 7), reversed (EC 2.1.1.163), no gene assigned.
- 2-Demethylmenaquinone 7 + Carbon dioxide + Nicotinamide adenine dinucleotide - reduced + Diphosphate → 1,4-Dihydroxy-2-naphthoate + all-trans-Heptaprenyl diphosphate + Nicotinamide adenine dinucleotide in the cytosol. 1,4-dihydroxy-2-naphthoate polyprenyltransferase (EC 2.5.1.74), no gene assigned.
- 1,4-Dihydroxy-2-naphthoate + proton + all-trans-Octaprenyl diphosphate → 2-Demethylmenaquinol 8 + Carbon dioxide + Diphosphate in the cytosol. 1,4-dihydroxy-2-naphthoate octaprenyltransferase (EC 2.5.1.74), no gene assigned.
- 2-Demethylmenaquinone 8 + S-Adenosyl-L-methionine → S-Adenosyl-L-homocysteine + proton + Menaquinone 8 in the cytosol. S-adenosylmethione:2-demthylmenaquinone methyltransferase (menaquinone 8), encoded by ERR1022369.contigs.RAST.CDS.1148.
- S-Adenosyl-L-methionine + Demethylphylloquinone ⇌ S-Adenosyl-L-homocysteine + proton + phylloquinone in the cytosol. 2-heptaprenyl-1,4-naphthoquinone methyltransferase (EC 2.1.1.163) (EC 2.1.1.-), encoded by ERR1022369.contigs.RAST.CDS.1148.